Lactobacillus rhamnosus strain L156.4 (Tjmoutinho/Lactobacillus): Atrazine degradation
Organism: Lacticaseibacillus rhamnosus
4 reactions and 2 genes.
The model file names no subsystems; reactions are grouped by the subsystem or pathway that their identifiers have in BiGG, VMH, KEGG or MetaCyc, so a group may be only a fragment of its pathway.

1. rxn04779, EC 3.5.4.-
   H2O + H+ + Cyromazine <=> NH3 + N-Cyclopropylammeline  (cytosol)
   Genes: 47715_._248_._peg_._1219

2. rxn04780, EC 3.5.4.-
   H2O + H+ + N-Cyclopropylammeline <=> NH3 + N-Cyclopropylammelide  (cytosol)
   Genes: 47715_._248_._peg_._1219

3. rxn04781, EC 3.5.4.-
   H2O + H+ + N-Cyclopropylammelide <=> Cyanuric acid + Cyclopropylamine  (cytosol)
   Genes: 47715_._248_._peg_._1219

4. biuret amidohydrolase, EC 3.5.1.84
   H2O + Biuret <=> NH3 + Allophanate  (cytosol)
   Genes: 47715_._248_._peg_._1040

Genes: 47715_._248_._peg_._1219, 47715_._248_._peg_._1040